pair8_60-340GAP (csiro/PLUM): Amino acids and related molecules
Organism: Pseudomonas aeruginosa PAO1
4 reactions and 6 genes.
The model file names no subsystems; reactions are grouped by the subsystem or pathway that their identifiers have in BiGG, VMH, KEGG or MetaCyc, so a group may be only a fragment of its pathway.

1. dihydroxy-acid dehydratase (2,3-dihydroxy-3-methylpentanoate) (DHAD3)
   (R)-2,3-Dihydroxy-3-methylpentanoate => (R)-2-Oxo-3-methylpentanoate + H2O  (cytosol)
   Genes: ilvD [PA0353]

2. 1,2-dihydroxy-3-keto-5-methylthiopentene dioxygenase (3-methylthiopropionate) (DKMD3M)
   1,2-dihydroxy-3-keto-5-methylthiopentene + O2 => 3-Methylthiopropionate + Carbon monoxide + Formate  (cytosol)
   Genes: PA1684

3. formylmethionine deformylase (FMETDF), EC 3.5.1.31
   N-Formyl-L-methionine + H2O => Formate + L-Methionine  (cytosol)
   Genes: PA1122

4. 3-hydroxyisobutyrate dehydrogenase (HIBD)
   3-Hydroxy-2-methylpropanoate + NAD+ => 2-Methyl-3-oxopropanoate + H+ + NADH  (cytosol)
   Genes: mmsB [PA3569] or PA0743 or PA2199

Genes: ilvD, PA1684, PA1122, mmsB, PA0743, PA2199